iCN718 strain model 470.775: Tryptophan metabolism
Organism: Acinetobacter baumannii strain 470.775
11 reactions and 18 genes.

- ATP C10H12N5O13P3 + TRNA(Trp) + L-Tryptophan => AMP C10H12N5O7P + Diphosphate + L-Tryptophanyl-tRNA(Trp) in the cytosol. Tryptophanyl-tRNA synthetase (EC 6.1.1.2), encoded by ABAYE0788.
- H2O + Indole 3 acetamide C10H10N2O <=> Indole 3 acetate C10H8NO2 + Ammonium in the cytosol. Amidase (EC 3.5.1.4), encoded by ABAYE1700 or ABAYE2422.
- L Formylkynurenine C11H12N2O4 + H2O <=> L-Alanine + H+ + N-Formylanthranilate in the cytosol. L-Formylkynurenine hydrolase (EC 3.7.1.3), encoded by ABAYE1599.
- L Kynurenine C10H12N2O3 + H2O <=> L-Alanine + Anthranilate + H+ in the cytosol. Kynureninase (EC 3.7.1.3), encoded by ABAYE1599.
- H2O + 3 Hydroxy L kynurenine C10H12N2O4 <=> 3 Hydroxyanthranilate C7H7NO3 + L-Alanine in the cytosol. 3 Hydroxy L kynurenine hydrolase (EC 3.7.1.3), encoded by ABAYE1599.
- 2 3 Hydroxyanthranilate C7H7NO3 + 2 O2 => Cinnavalinante + 2 Hydrogen peroxide in the cytosol. CTLSE, encoded by ABAYE2270 or ABAYE2342 or ABAYE3366.
- H+ + Indolepyruvate C11H8NO3 <=> CO2 + Indole 3 acetaldehyde C10H9NO in the cytosol. Indole 3 pyruvate decarboxylase (EC 4.1.1.43, 4.1.1.74), encoded by ABAYE1030.
- H2O + Indole 3 acetaldehyde C10H9NO + NAD+ => 2 H+ + Indole 3 acetate C10H8NO2 + NADH in the cytosol. Aldehyde dehydrogenase (indole-3-acetaldehyde, NAD) (EC 1.2.1.3), encoded by ABAYE1028 or ABAYE1460 or ABAYE2333 or ABAYE2837.
- H2O + Indole 3 acetaldehyde C10H9NO + NADP+ => 2 H+ + Indole 3 acetate C10H8NO2 + NADPH in the cytosol. Aldehyde dehydrogenase  indole 3 acetaldehyde  NADP (EC 1.2.1.5), encoded by ABAYE1028 or ABAYE1460 or ABAYE2333 or ABAYE2837.
- 2 Oxoadipate + CoA + NAD+ => CO2 + Glutaryl-CoA mitochondria + NADH in the cytosol. ODH2E, encoded by ABAYE0780.
- 5-Methyltetrahydrofolate + 3-(2-Aminoethyl)-1H-indol-5-ol <=> 5-Formyltetrahydrofolate + H2O + 5-MeOT in the cytosol. MTFF, encoded by ABAYE0624 or ABAYE2481 or ABAYE2566 or ABAYE2771 or ABAYE2871.

Genes: ABAYE0788, ABAYE1028, ABAYE1460, ABAYE2333, ABAYE2837, ABAYE1700, ABAYE2422, ABAYE1599, ABAYE1030, ABAYE2270, ABAYE2342, ABAYE3366, ABAYE0780, ABAYE0624, ABAYE2481, ABAYE2566, ABAYE2771, ABAYE2871